One subsystem of M_barkeri_model_iMG746 (PhysiCelldFBA/dfba_sbml_models), a genome-scale metabolic model of an organism or community that the file does not name: 56 reactions and 78 genes.

1. Trans aconitate methyltransferase, EC 2.1.1.144
   trans-Aconitate + S-Adenosyl-L-methionine -> E-3-carboxy-2-pentenedioate-6-methyl-ester + S-Adenosyl-L-homocysteine  (cytoplasm)
   Genes: Mbar_A2906

2. acylphosphatase 2, EC 3.6.1.7
   Acetyl-phosphate + H2O -> Acetate + H + Phosphate  (cytoplasm)
   Genes: Mbar_A3282

3. aldehyde dehydrogenase formaldehyde NAD, EC 1.2.1.46
   Formaldehyde + H2O + Nicotinamide-adenine-dinucleotide -> Formate + 2 H + Nicotinamide-adenine-dinucleotide--reduced  (cytoplasm)
   Genes: Mbar_A0774 and Mbar_A0775

4. malic enzyme, EC 1.1.1.38, 1.1.1.39
   L-Malate + Nicotinamide-adenine-dinucleotide <-> CO2 + Nicotinamide-adenine-dinucleotide--reduced + Pyruvate  (cytoplasm)
   Genes: Mbar_A3045

5. UDPglucose 6 dehydrogenase
   H2O + 2 Nicotinamide-adenine-dinucleotide + UDPglucose <-> 3 H + 2 Nicotinamide-adenine-dinucleotide--reduced + UDP-D-glucuronate  (cytoplasm)
   Genes: Mbar_A1120 or Mbar_A1119

6. Glycolaldehyde dehydrogenase
   Glycolaldehyde + H2O + Nicotinamide-adenine-dinucleotide <-> Glycolate + 2 H + Nicotinamide-adenine-dinucleotide--reduced  (cytoplasm)
   Genes: Mbar_A2387

7. pyruvate synthase
   Coenzyme-A + 2 ferredoxin-oxidized-24Fe-4S + Pyruvate <-> Acetyl-CoA + CO2 + 2 ferredoxin-reduced-24Fe-4S + H  (cytoplasm)
   Genes: Mbar_A1002 and Mbar_A1000 and Mbar_A1001 and (Mbar_A3180 or Mbar_A0999)

8. pyruvate synthase
   2-Oxobutanoate + Coenzyme-A + 2 ferredoxin-oxidized-24Fe-4S <-> CO2 + 2 ferredoxin-reduced-24Fe-4S + H + Propanoyl-CoA  (cytoplasm)
   Genes: Mbar_A1002 and Mbar_A1000 and Mbar_A1001 and (Mbar_A3180 or Mbar_A0999)

9. 2 oxoisovalerate ferredoxin reductase
   3-Methyl-2-oxobutanoate + Coenzyme-A + 2 ferredoxin-oxidized-24Fe-4S <-> CO2 + 2 ferredoxin-reduced-24Fe-4S + H + Isobutyryl-CoA  (cytoplasm)
   Genes: Mbar_A2175 and Mbar_A2174 and Mbar_A2173

10. Pyruvate phosphate dikinase, EC 2.7.9.1
   ATP + Phosphate + Pyruvate -> AMP + H + Phosphoenolpyruvate + Diphosphate  (cytoplasm)
   Genes: Mbar_A1396

11. UDP N acetylglucosamine 1 carboxyvinyltransferase, EC 2.5.1.7
   Phosphoenolpyruvate + UDP-N-acetyl-D-glucosamine -> Phosphate + UDP-N-acetyl-3-O-1-carboxyvinyl-D-glucosamine  (cytoplasm)
   Genes: Mbar_A0022

12. UDP N acetylenolpyruvoylglucosamine reductase, EC 1.3.1.98
   H + Nicotinamide-adenine-dinucleotide-phosphate--reduced + UDP-N-acetyl-3-O-1-carboxyvinyl-D-glucosamine -> Nicotinamide-adenine-dinucleotide-phosphate + UDP-N-acetylmuramate  (cytoplasm)
   Genes: Mbar_A0023

13. alcohol dehydrogenase 2 propanol  NADP, EC 1.1.1.80
   2-Propanol + Nicotinamide-adenine-dinucleotide-phosphate <-> Acetone + H + Nicotinamide-adenine-dinucleotide-phosphate--reduced  (cytoplasm)
   Genes: Mbar_A0771 or Mbar_A2344

14. alcohol dehydrogenase ethanol NADP, EC 1.1.1.1, 1.1.1.184, 1.1.1.2
   Ethanol + Nicotinamide-adenine-dinucleotide-phosphate <-> Acetaldehyde + H + Nicotinamide-adenine-dinucleotide-phosphate--reduced  (cytoplasm)
   Genes: Mbar_A0771 or Mbar_A2344

15. aldehyde dehydrogenase acetaldehyde NAD, EC 1.2.1.3, 1.2.1.5
   Acetaldehyde + H2O + Nicotinamide-adenine-dinucleotide -> Acetate + 2 H + Nicotinamide-adenine-dinucleotide--reduced  (cytoplasm)
   Genes: Mbar_A2387

16. GDP 4 oxo L fucose reductase, EC 1.1.1.271
   GDP-4-oxo-L-fucose + H + Nicotinamide-adenine-dinucleotide-phosphate--reduced -> GDP-L-fucose + Nicotinamide-adenine-dinucleotide-phosphate  (cytoplasm)
   Genes: Mbar_A0035 or Mbar_A0037

17. Glycerol:NADP+ oxidoreductase, EC 1.1.1.2, 1.1.1.21, 1.1.1.372
   D-Glyceraldehyde + H + Nicotinamide-adenine-dinucleotide-phosphate--reduced -> Glycerol + Nicotinamide-adenine-dinucleotide-phosphate  (cytoplasm)
   Genes: Mbar_A0771 or Mbar_A2344

18. Glycerol dehydrogenase, EC 1.1.1.6
   Glycerol + Nicotinamide-adenine-dinucleotide -> Dihydroxyacetone + H + Nicotinamide-adenine-dinucleotide--reduced  (cytoplasm)
   Genes: Mbar_A1432

19. Hydroxyacetone synthase
   Formaldehyde + H + Pyruvate -> CO2 + Acetol  (cytoplasm)
   Genes: (Mbar_A0218 or Mbar_A0428 or Mbar_A0438 or Mbar_A2541) and Mbar_A0219

20. Acetol oxidation
   coenzyme-ferredoxin-420-2-reduced + Methylglyoxal <-> coenzyme-ferredoxin-420-2-oxidized + H + Acetol  (cytoplasm)
   Genes: Mbar_A0763 or Mbar_A2639 or Mbar_A3350

21. Alcohol dehydrogenase (L-lactaldehyde by F420)
   coenzyme-ferredoxin-420-2-reduced + Methylglyoxal <-> coenzyme-ferredoxin-420-2-oxidized + H + L-Lactaldehyde  (cytoplasm)

22. L fuculose 1 phosphate aldolase, EC 4.1.2.17
   L-Fuculose-1-phosphate <-> Dihydroxyacetone-phosphate + L-Lactaldehyde  (cytoplasm)
   Genes: Mbar_A1249

23. D Fructose 1 phosphate D glyceraldehyde 3 phosphate lyase, EC 4.1.2.13
   D-Fructose-1-phosphate <-> Dihydroxyacetone-phosphate + D-Glyceraldehyde  (cytoplasm)
   Genes: Mbar_A0753 or Mbar_A0920

24. 6 deoxy 5 ketofructose 1 phosphate synthase 3 (from f1p)
   D-Fructose-1-phosphate + Methylglyoxal <-> 6-deoxy-5-ketofructose-1-phosphate + D-Glyceraldehyde  (cytoplasm)
   Genes: Mbar_A0176 or Mbar_A2224

25. 6 deoxy 5 ketofructose 1 phosphate synthase 2 (from fdp), EC 2.2.1.11
   D-Fructose-1-6-bisphosphate + Methylglyoxal <-> 6-deoxy-5-ketofructose-1-phosphate + Glyceraldehyde-3-phosphate  (cytoplasm)
   Genes: Mbar_A0176 or Mbar_A2224

26. transketolase, EC 2.2.1.1
   D-Erythrose-4-phosphate + D-Xylulose-5-phosphate <-> D-Fructose-6-phosphate + Glyceraldehyde-3-phosphate  (cytoplasm)

27. mannose 6 phosphate isomerase, EC 5.3.1.8
   D-Mannose-6-phosphate <-> D-Fructose-6-phosphate  (cytoplasm)
   Genes: Mbar_A3140

28. Arabino-3-hexulose-6-P Isomerase
   Arabino-3-hexulose-6-P <-> D-Fructose-6-phosphate  (cytoplasm)
   Genes: Mbar_A3132

29. 6 deoxy 5 ketofructose 1 phosphate synthase 3 (from f1p)
   Glyceraldehyde-3-phosphate -> Phosphate + Methylglyoxal  (cytoplasm)
   Genes: Mbar_A0934

30. Pyridoxal 5-phosphate synthase, EC 4.3.3.6
   Glyceraldehyde-3-phosphate + L-Glutamine + alpha-D-Ribose-5-phosphate -> L-Glutamate + 3 H2O + H + Phosphate + Pyridoxal 5'-phosphate  (cytoplasm)
   Genes: Mbar_A3580 and Mbar_A3581

31. glyceraldehyde ferredoxin oxidoreductase
   2 ferredoxin-oxidized-24Fe-4S + D-Glyceraldehyde + H2O -> 2 ferredoxin-reduced-24Fe-4S + R-Glycerate + 3 H  (cytoplasm)
   Genes: Mbar_A0696

32. galactose 1 phosphate uridylyltransferase, EC 2.7.7.10, 2.7.7.64
   alpha-D-Galactose-1-phosphate + H + UTP <-> Diphosphate + UDPgalactose  (cytoplasm)
   Genes: Mbar_A0295

33. UDPglucose 4 epimerase, EC 5.1.3.2
   UDPglucose <-> UDPgalactose  (cytoplasm)
   Genes: Mbar_A0021 or Mbar_A0036 or Mbar_A1122

34. hexokinase D fructoseATP, EC 2.7.1.1, 2.7.1.4
   ATP + D-Fructose -> ADP + D-Fructose-6-phosphate + H  (cytoplasm)
   Genes: Mbar_A2838

35. homospermidine synthase, EC 2.5.1.44
   2 Putrescine -> sym-Homospermidine + Ammonium  (cytoplasm)
   Genes: Mbar_A2685

36. mannose 1 phosphate guanylyltransferase GDP reversible
   GDP + H + D-Mannose-1-phosphate <-> GDP-D-mannose + Phosphate  (cytoplasm)
   Genes: Mbar_A0229 or Mbar_A1937

37. GDP D mannose dehydratase, EC 4.2.1.47
   GDP-D-mannose -> GDP-4-dehydro-6-deoxy-D-mannose + H2O  (cytoplasm)
   Genes: Mbar_A0034

38. GDP 4 dehydro 6 deoxy D mannose epimerase, EC 5
   GDP-4-dehydro-6-deoxy-D-mannose -> GDP-4-oxo-L-fucose  (cytoplasm)
   Genes: Mbar_A0037 or Mbar_A0035

39. Phosphoglycolate phosphatase, EC 3.1.3.18
   2-Phosphoglycolate + H2O -> Glycolate + Phosphate  (cytoplasm)
   Genes: Mbar_A2726 or Mbar_A2894

40. phosphomannomutase, EC 5.4.2.8
   D-Mannose-1-phosphate <-> D-Mannose-6-phosphate  (cytoplasm)
   Genes: Mbar_A0721 or Mbar_A2225

41. inorganic diphosphatase, EC 3.6.1.1
   H2O + Diphosphate -> H + 2 Phosphate  (cytoplasm)
   Genes: Mbar_A1481 or Mbar_A3712

42. Propionate kinase, EC 2.7.2.15
   ADP + Propanoyl-phosphate <-> ATP + Propionate-n-C30  (cytoplasm)
   Genes: Mbar_A1820

43. ribokinase, EC 2.7.1.15
   ATP + D-Ribose -> ADP + H + alpha-D-Ribose-5-phosphate  (cytoplasm)
   Genes: Mbar_A2903

44. ribulose bisphosphate carboxylase, EC 4.1.1.39
   CO2 + H2O + D-Ribulose-1-5-bisphosphate -> 2 3-Phospho-D-glycerate + 2 H  (cytoplasm)
   Genes: Mbar_A0902

45. GTP:alpha-D-mannose-1-phosphate guanylyltransferase, EC 2.7.7.13
   GTP + H + D-Mannose-1-phosphate -> GDP-D-mannose + Diphosphate  (cytoplasm)
   Genes: Mbar_A0229 or Mbar_A1937

46. CTP:riboflavin 5'-phosphotransferase
   CTP + Riboflavin <-> CDP + FMN + H  (cytoplasm)
   Genes: Mbar_A1523

47. myo-inositol 3-phosphatase, EC 3.1.3.25
   H2O + 1D-myo-Inositol 3-phosphate -> myo-Inositol + Phosphate  (cytoplasm)
   Genes: Mbar_A2190

48. inositol 2 dehydrogenase, EC 1.1.1.18
   myo-Inositol + Nicotinamide-adenine-dinucleotide -> 2-Inosose + H + Nicotinamide-adenine-dinucleotide--reduced  (cytoplasm)
   Genes: Mbar_A1138

49. Fructose 1 phosphate synthase
   D-Fructose-1-6-bisphosphate + H2O -> D-Fructose-1-phosphate + Phosphate  (cytoplasm)

50. Ribulose-5-P Synthetase
   Formaldehyde + D-Ribulose-5-phosphate <-> Arabino-3-hexulose-6-P  (cytoplasm)
   Genes: Mbar_A0935

51. ADPribose hydrolase, EC 3.6.1.13
   H2O + ADPribose -> AMP + 2 H + alpha-D-Ribose-5-phosphate  (cytoplasm)
   Genes: Mbar_A0887

52. UTP glucose 1 phosphate uridylyltransferase irreversible, EC 2.7.7.64, 2.7.7.9
   D-Glucose-1-phosphate + H + UTP -> Diphosphate + UDPglucose  (cytoplasm)
   Genes: Mbar_A1121 or Mbar_A2905

53. glycogen synthase UDPGlc
   UDPglucose -> Glycogen + H + UDP  (cytoplasm)
   Genes: Mbar_A0296

54. glucan 1 4 alpha glucosidase
   Glycogen + H2O -> D-Glucose  (cytoplasm)
   Genes: Mbar_A0540 or Mbar_A1916

55. glycogen phosphorylase
   Glycogen + Phosphate -> D-Glucose-1-phosphate  (cytoplasm)
   Genes: Mbar_A1369 or Mbar_A3653 or Mbar_A3640 or Mbar_A2997

56. phosphoglucomutase, EC 5.4.2.2, 5.4.2.5, 5.4.2.8
   D-Glucose-1-phosphate <-> D-Glucose-6-phosphate  (cytoplasm)
   Genes: Mbar_A0192 or Mbar_A0742 or Mbar_A2021

Subsystem: Central Metabolism